A KEGG organism pathway
Organism: Synechococcus sp. CBW1107 (Prokaryotes > Bacteria > Cyanobacteriota > Synechococcus)
Projected from a reference pathway through KEGG orthologs, so not all of it need apply to this organism.
Only part of this genome's gene assignments is listed here.

[Reactions]
- Urea => Ammonia + HCO3-. Urea + 2 H2O <=> HCO3- + 2 Ammonia (R13420, EC 3.5.1.5). Catalysed by urease subunit alpha: ureC (I1E95_08480).

This pathway is Arginine biosynthesis - Synechococcus sp. CBW1107.
KEGG pathway sycb00220
Class: Metabolism > Amino acid metabolism
